SRR9220106.asm1 (Gibbons-Lab/2021_microbiome_course_data): Carbohydrates and related molecules
Organism: an organism or community that the file does not name
17 reactions and 15 genes.
The model file names no subsystems; reactions are grouped by the subsystem or pathway that their identifiers have in BiGG, VMH, KEGG or MetaCyc, so a group may be only a fragment of its pathway.

reaction | equation | compartment | EC | gene rule | PMID
ALDD3: Aldehyde dehydrogenase  propanal  NAD | H2O + NAD+ + Propanal -> 2 H+ + NADH + Propionate (n-C3:0) | cytosol | - | k141_27_144 | -
ALDD31_1: Aldehyde dehydrogenase  aminoacetaldehyde  NAD | Aminoacetaldehyde C2H5NO + H2O + NAD+ -> Glycine + 2 H+ + NADH | cytosol | - | k141_27_144 | -
ALDD5: Aldehyde dehydrogenase  pentanal  NAD | H2O + NAD+ + Pentanal -> 2 H+ + NADH + Pentanoate | cytosol | 1.2.1.19, 1.2.1.24, 1.2.1.3 | k141_27_144 | -
ALDD6: Aldehyde dehydrogenase  hexanal  NAD | H2O + Hexanal + NAD+ -> 2 H+ + Hexanoate (n-C6:0) + NADH | cytosol | 1.2.1.3, 1.2.1.36, 1.2.1.48, 1.2.1.5 | k141_27_144 | -
BG_CELLB: Beta glucosidase  cellobiose | Cellobiose + H2O -> 2 D-Glucose | extracellular space | 3.2.1.21, 3.2.1.74 | k141_234_381 or k141_493_165 | -
BG_MADG: Beta glucosidase  methyl alpha D glucoside | H2O + Alpha Methyl D glucoside -> D-Glucose + Methanol | extracellular space | 3.2.1.21 | k141_493_165 | -
BG_MBDG: Beta glucosidase | H2O + Beta Methylglucoside -> D-Glucose + Methanol | extracellular space | 3.2.1.21 | k141_493_165 | -
GALCTD_1: Galactarate dehydratase | D Galactarate -> 5 Dehydro 4 deoxy D glucarate + H2O | cytosol | 4.2.1.42 | k141_234_146 | -
GLCRAL_1: 5 dehydro 4 deoxyglucarate aldolase | 5 Dehydro 4 deoxy D glucarate -> 2 Hydroxy 3 oxopropanoate + Pyruvate | cytosol | 4.1.2.20 | - | -
HOXPRx: 2 hydroxy 3 oxopropionate reductase  NAD | (R)-Glycerate + NAD+ <-> 2 Hydroxy 3 oxopropanoate + H+ + NADH | cytosol | 1.1.1.60 | k141_234_149 | -
GLCRD_1: Glucarate dehydratase | D-Glucarate -> 5 Dehydro 4 deoxy D glucarate + H2O | cytosol | 4.2.1.40 | k141_477_35 | -
GLXCBL: Glyoxalate carboligase | 2 Glyoxylate + H+ -> 2 Hydroxy 3 oxopropanoate + CO2 | cytosol | 4.1.1.47 | k141_590_857 | -
INSCR: Inositol catabolic reactions  lumped | 2-Inosose + ATP -> ADP + Dihydroxyacetone phosphate + 2 H+ + Malonate semialdehyde | cytosol | - | k141_234_135 and k141_590_668 | -
MCA: Methyl cis aconitase | 2-Methylcitrate <-> Methylisocitrate | cytosol | - | k141_441_94 | -
PGMT_B: B phosphoglucomutase | Beta D glucose 6 phosphate <-> Beta D Glucose 1 phosphate | cytosol | 5.4.2.6 | k141_247_138 or k141_27_105 | -
S6PG: Salicin 6 phosphate glucohydrolase | H2O + Salicin 6-phosphate -> 2 Hydroxymethyl phenol + D-Glucose 6-phosphate | cytosol | 3.2.1.86 | k141_234_381 or k141_395_147 or k141_590_30 or (k141_234_381 and k141_590_30) | -
TARTDC: Tartrate decarboxylase | H+ + L-tartrate -> CO2 + (R)-Glycerate | cytosol | 4.1.1.73 | k141_590_96 | -

Genes: k141_27_144, k141_234_381, k141_493_165, k141_234_146, k141_477_35, k141_590_857, k141_234_149, k141_234_135, k141_590_668, k141_441_94, k141_247_138, k141_27_105, k141_395_147, k141_590_30, k141_590_96